A KEGG organism pathway
Organism: Nocardioides sp. LMS-CY (Prokaryotes > Bacteria > Actinomycetota > Nocardioides)
The steps and any description are KEGG's general ones. This genome's genes are matched to them by orthology.
Only part of this genome's gene assignments is listed here.

Reactions:
  Links Stearoyl-CoA and Oleoyl-CoA. Stearoyl-CoA + NADPH + H+ + Oxygen <=> Oleoyl-CoA + NADP+ + 2 H2O (R12048, EC 1.14.19.-). Catalysed by NADPH-dependent stearoyl-CoA 9-desaturase: KM427_15495.

Name of this pathway: Biosynthesis of unsaturated fatty acids - Nocardioides sp. LMS-CY
KEGG pathway nocl01040
Class: Metabolism > Lipid metabolism
